One subsystem of 180_genome (pavan-kumar-s/community_modelling), a genome-scale metabolic model of an organism or community that the file does not name: 3 reactions.

1. Propanoate:CoA ligase (AMP-forming), EC 6.2.1.17
   ATP + CoA + Propionate → PPi + H+ + AMP + Propionyl-CoA  (cytosol)

2. ATP:propanoate adenylyltransferase, EC 6.2.1.17
   ATP + Propionate → PPi + Propionyladenylate  (cytosol)

3. Propionyladenylate:CoA propionyltransferase, EC 6.2.1.17
   CoA + Propionyladenylate → H+ + AMP + Propionyl-CoA  (cytosol)

Subsystem: 2-methylcitrate cycle II